Pathway: Cysteine and methionine metabolism - Pandoraea sp. XY-2
KEGG pathway pand00270
Organism: Pandoraea sp. XY-2 (Prokaryotes > Bacteria > Betaproteobacteria > Pandoraea)
The steps and any description are KEGG's general ones. This genome's genes are matched to them by orthology.
Class: Metabolism > Amino acid metabolism

Methionine biosynthesis, aspartate => homoserine => methionine (module M00017, partly present):
1) L-Aspartate => 4-Phospho-L-aspartate. ATP + L-Aspartate <=> ADP + 4-Phospho-L-aspartate (R00480, EC 2.7.2.4). Catalysed by aspartate kinase: DRB87_08860.
2) 4-Phospho-L-aspartate => L-Aspartate 4-semialdehyde. L-Aspartate 4-semialdehyde + Orthophosphate + NADP+ <=> 4-Phospho-L-aspartate + NADPH + H+ (R02291, EC 1.2.1.11). Catalysed by aspartate-semialdehyde dehydrogenase: asd (DRB87_08710).
3) L-Aspartate 4-semialdehyde <=> L-Homoserine. L-Homoserine + NAD+ <=> L-Aspartate 4-semialdehyde + NADH + H+ (R01773, EC 1.1.1.3). Catalysed by homoserine dehydrogenase: DRB87_09940. Alternatively: L-Homoserine + NADP+ <=> L-Aspartate 4-semialdehyde + NADPH + H+ (R01775, EC 1.1.1.3). Catalysed by homoserine dehydrogenase: DRB87_09940.
4) L-Homoserine <=> O-Succinyl-L-homoserine. Succinyl-CoA + L-Homoserine <=> CoA + O-Succinyl-L-homoserine (R01777, EC 2.3.1.46). Catalysed by homoserine O-acetyltransferase/O-succinyltransferase: DRB87_01315.
5) O-Succinyl-L-homoserine => L-Cystathionine. Reaction R03260. No gene is listed for this step.
6) From the product of step 3: L-Homoserine => O-Phospho-L-homoserine. Reaction R01771. No gene is listed for this step.
7) O-Phospho-L-homoserine => L-Cystathionine. Reaction R13363. No gene is listed for this step.
8) L-Cystathionine => L-Homocysteine. L-Cystathionine + H2O <=> L-Homocysteine + Ammonia + Pyruvate (R01286, EC 4.4.1.13). Catalysed by cysteine-S-conjugate beta-lyase: DRB87_13075, metC (DRB87_00410).
9) L-Homocysteine => L-Methionine. 5-Methyltetrahydrofolate + L-Homocysteine <=> Tetrahydrofolate + L-Methionine (R00946, EC 2.1.1.13). Catalysed by 5-methyltetrahydrofolate--homocysteine methyltransferase: DRB87_02175, DRB87_02180. Alternatively: 5-Methyltetrahydropteroyltri-L-glutamate + L-Homocysteine <=> Tetrahydropteroyltri-L-glutamate + L-Methionine (R04405, EC 2.1.1.14). Catalysed by 5-methyltetrahydropteroyltriglutamate--homocysteine methyltransferase: DRB87_15640.

Methionine degradation (module M00035, partly present):
1) L-Methionine => S-Adenosyl-L-methionine. Orthophosphate + Diphosphate + S-Adenosyl-L-methionine <=> ATP + L-Methionine + H2O (R00177, EC 2.5.1.6). Catalysed by S-adenosylmethionine synthetase: DRB87_01100.
2) S-Adenosyl-L-methionine => S-Adenosyl-L-homocysteine. S-Adenosyl-L-methionine + DNA cytosine <=> S-Adenosyl-L-homocysteine + 5-Methylcytosine in DNA (R04858, EC 2.1.1.37). Catalysed by DNA (cytosine-5)-methyltransferase 1: DRB87_00065.
3) S-Adenosyl-L-homocysteine => L-Homocysteine. S-Adenosyl-L-homocysteine + H2O <=> Adenosine + L-Homocysteine (R00192, EC 3.13.2.1). Catalysed by adenosylhomocysteinase: DRB87_01350.
4) L-Serine + L-Homocysteine => L-Cystathionine. Reaction R01290. No gene is listed for this step.

Further reactions:
  S-Adenosylmethioninamine => 5'-Methylthioadenosine. S-Adenosylmethioninamine + Putrescine <=> 5'-Methylthioadenosine + Spermidine (R01920, EC 2.5.1.16). Catalysed by spermidine synthase: DRB87_19780.
  5'-Methylthioadenosine => 5-Methylthio-D-ribose. 5'-Methylthioadenosine + H2O <=> Adenine + 5-Methylthio-D-ribose (R01401, EC 3.2.2.9). Catalysed by adenosylhomocysteine nucleosidase: DRB87_04165.
  5'-Methylthioadenosine => S-Methyl-5-thio-D-ribose 1-phosphate. 5'-Methylthioadenosine + Orthophosphate <=> Adenine + S-Methyl-5-thio-D-ribose 1-phosphate (R01402, EC 2.4.2.28). Catalysed by purine-nucleoside/S-methyl-5'-thioadenosine phosphorylase / adenosine deaminase: pgeF (DRB87_13120).
  4-Methylthio-2-oxobutanoic acid => L-Methionine. 4-Methylthio-2-oxobutanoic acid + L-Glutamate <=> L-Methionine + 2-Oxoglutarate (R07396, EC 2.6.1.57). Catalysed by aromatic-amino-acid transaminase: DRB87_03305, DRB87_08190.
  S-Adenosyl-L-homocysteine => S-Ribosyl-L-homocysteine. S-Adenosyl-L-homocysteine + H2O <=> S-Ribosyl-L-homocysteine + Adenine (R00194, EC 3.2.2.9). Catalysed by adenosylhomocysteine nucleosidase: DRB87_04165.
  L-Serine <=> O-Acetyl-L-serine. L-Serine + Acetyl-CoA <=> O-Acetyl-L-serine + CoA (R00586, EC 2.3.1.30). Catalysed by serine O-acetyltransferase: DRB87_11850, cysE (DRB87_08815).
  5'-Methylthioadenosine => 5'-S-Methyl-5'-thioinosine. 5'-Methylthioadenosine + H2O <=> 5'-S-Methyl-5'-thioinosine + Ammonia (R09660, EC 3.5.4.31). Catalysed by 5-methylthioadenosine/S-adenosylhomocysteine deaminase: DRB87_16690, DRB87_21625.
  S-Inosyl-L-homocysteine => S-Adenosyl-L-homocysteine. S-Adenosyl-L-homocysteine + H2O <=> S-Inosyl-L-homocysteine + Ammonia (R00193, EC 3.5.4.28). Catalysed by 5-methylthioadenosine/S-adenosylhomocysteine deaminase: DRB87_16690, DRB87_21625.
  L-Homoserine => O-Acetyl-L-homoserine. Acetyl-CoA + L-Homoserine <=> CoA + O-Acetyl-L-homoserine (R01776, EC 2.3.1.31). Catalysed by homoserine O-acetyltransferase/O-succinyltransferase: DRB87_01315.
  2-Oxobutanoate <=> (S)-2-Aminobutanoate. (S)-2-Aminobutanoate + 2-Oxoglutarate <=> 2-Oxobutanoate + L-Glutamate (R10991, EC 2.6.1.42). Catalysed by branched-chain amino acid aminotransferase: DRB87_03055.
  (S)-2-Aminobutanoate => gamma-L-Glutamyl-L-2-aminobutyrate. ATP + L-Glutamate + (S)-2-Aminobutanoate <=> ADP + Orthophosphate + gamma-L-Glutamyl-L-2-aminobutyrate (R10993, EC 6.3.2.2). Catalysed by glutamate---cysteine ligase: DRB87_13335, gshA (DRB87_02435).
  gamma-L-Glutamyl-L-2-aminobutyrate => Ophthalmate. ATP + gamma-L-Glutamyl-L-2-aminobutyrate + Glycine <=> ADP + Orthophosphate + Ophthalmate (R10994, EC 6.3.2.3). Catalysed by glutathione synthase: DRB87_02445.
  O-Succinyl-L-homoserine => L-Homocysteine. O-Succinyl-L-homoserine + Hydrogen sulfide <=> L-Homocysteine + Succinate (R01288, EC 2.5.1.-). Catalysed by O-succinylhomoserine sulfhydrylase: DRB87_08775.
  L-Cysteine <=> Pyruvate. L-Cysteine + H2O <=> Hydrogen sulfide + Pyruvate + Ammonia (R00782, EC 4.4.1.13). Catalysed by cysteine-S-conjugate beta-lyase: DRB87_13075, metC.
  3-Sulfino-L-alanine => 3-Sulfinylpyruvate. 3-Sulfino-L-alanine + 2-Oxoglutarate <=> 3-Sulfinylpyruvate + L-Glutamate (R02619, EC 2.6.1.1). Catalysed by aspartate aminotransferase: DRB87_00155.
  Mercaptopyruvate => Pyruvate. Mercaptopyruvate + Thioredoxin <=> Hydrogen sulfide + Pyruvate + Thioredoxin disulfide (R03105, EC 2.8.1.2). Catalysed by thiosulfate/3-mercaptopyruvate sulfurtransferase: DRB87_14880, DRB87_02940.
  L-Cysteine <=> Mercaptopyruvate. L-Cysteine + 2-Oxoglutarate <=> Mercaptopyruvate + Glutamate (R00896, EC 2.6.1.1). Catalysed by aspartate aminotransferase: DRB87_00155.
  L-Cysteate <=> 3-Sulfopyruvate. L-Cysteate + 2-Oxoglutarate <=> 3-Sulfopyruvate + L-Glutamate (R02433, EC 2.6.1.1). Catalysed by aspartate aminotransferase: DRB87_00155.
  L-Cystine => Thiocysteine. L-Cystine + H2O <=> Pyruvate + Ammonia + Thiocysteine (R02408, EC 4.4.1.13). Catalysed by cysteine-S-conjugate beta-lyase: DRB87_13075, metC.
  L-Serine => Dehydroalanine. L-Serine <=> Dehydroalanine + H2O (R00590, EC 4.3.1.17). Catalysed by L-serine dehydratase: DRB87_22235.
  3-Phosphonooxypyruvate <=> 3-Phospho-D-glycerate. 3-Phospho-D-glycerate + NAD+ <=> 3-Phosphonooxypyruvate + NADH + H+ (R01513, EC 1.1.1.95). Catalysed by D-3-phosphoglycerate dehydrogenase / 2-oxoglutarate reductase: DRB87_00835, DRB87_14735.
  O-Acetyl-L-serine => S-Sulfo-L-cysteine. O-Acetyl-L-serine + Thiosulfate <=> S-Sulfo-L-cysteine + Acetate (R03132, EC 2.5.1.144). Catalysed by S-sulfo-L-cysteine synthase (O-acetyl-L-serine-dependent): DRB87_05760.
  (2R)-3-Sulfolactate <=> 3-Sulfopyruvate. (2R)-3-Sulfolactate + NAD+ <=> 3-Sulfopyruvate + NADH + H+ (R07136, EC 1.1.1.37). Catalysed by malate dehydrogenase: DRB87_08650.
  (2R)-3-Sulfolactate <=> 3-Sulfopyruvate. (2R)-3-Sulfolactate + NADP+ <=> 3-Sulfopyruvate + NADPH + H+ (R07137, EC 1.1.1.338). Catalysed by (2R)-3-sulfolactate dehydrogenase (NADP+): DRB87_03425.
  (2R)-3-Sulfolactate => HSO3- + Pyruvate. (2R)-3-Sulfolactate <=> Pyruvate + HSO3- (R07633, EC 4.4.1.24). Catalysed by (2R)-sulfolactate sulfo-lyase subunit alpha: DRB87_03410; (2R)-sulfolactate sulfo-lyase subunit beta: DRB87_03415.
